Pentose phosphate pathway in Sarcina nov ERR2221248
Subsystem of AGORA2 Sarcina nov ERR2221248, a genome-scale metabolic model of Sarcina nov ERR2221248, version 2.01. It holds 14 reactions and 14 genes.

- ATP + 2-deoxy-D-ribose → 2-deoxy-D-ribose 5-phosphate(2-) + ADP + H+ in the cytosol. Deoxyribokinase (EC 2.7.1.15), encoded by ERR2221248.contigs.RAST.CDS.2003. Rhea 30874; KEGG R02750; MetaNetX MNXR97781.
- 2-deoxy-D-ribose 5-phosphate(2-) ⇌ Acetaldehyde + Glyceraldehyde 3-phosphate in the cytosol. 2-Deoxy-D-ribose-5-phosphate acetaldehyde-lyase (EC 4.1.2.4), encoded by ERR2221248.contigs.RAST.CDS.2177. MetaNetX MNXR50871.
- 2-Dehydro-3-deoxy-D-gluconate 6-phosphate ⇌ Glyceraldehyde 3-phosphate + Pyruvate in the cytosol. 2-dehydro-3-deoxy-D-gluconate-6-phosphate (EC 4.1.2.14), encoded by ERR2221248.contigs.RAST.CDS.1490 and ERR2221248.contigs.RAST.CDS.1490. MetaNetX MNXR55318.
- Glyceraldehyde 3-phosphate + Sedoheptulose 7-phosphate ⇌ D-Erythrose 4-phosphate + D-Fructose 6-phosphate in the cytosol. Transaldolase (EC 2.2.1.2), encoded by ERR2221248.contigs.RAST.CDS.1166. KEGG R01827; MetaNetX MNXR104715.
- Sedoheptulose 1,7-bisphosphate ⇌ Dihydroxyacetone phosphate + D-Erythrose 4-phosphate in the cytosol. Sedoheptulose 1,7-bisphosphate D-glyceraldehyde-3-phosphate-lyase (EC 4.1.2.13), encoded by ERR2221248.contigs.RAST.CDS.733. MetaNetX MNXR2186.
- D-Erythrose 4-phosphate + D-xylulose 5-phosphate(2-) ⇌ D-Fructose 6-phosphate + Glyceraldehyde 3-phosphate in the cytosol. Transketolase (EC 2.2.1.1), encoded by ERR2221248.contigs.RAST.CDS.2038 or ERR2221248.contigs.RAST.CDS.2039. KEGG R01830; MetaNetX MNXR104869.
- alpha-D-Ribose 5-phosphate + D-xylulose 5-phosphate(2-) ⇌ Glyceraldehyde 3-phosphate + Sedoheptulose 7-phosphate in the cytosol. Transketolase (EC 2.2.1.1), encoded by ERR2221248.contigs.RAST.CDS.2038 or ERR2221248.contigs.RAST.CDS.2039. MetaNetX MNXR104868.
- ATP + Sedoheptulose 7-phosphate → ADP + H+ + Sedoheptulose 1,7-bisphosphate in the cytosol. ATPSedoheptulose 7-phosphate 1-phosphotransferase (EC 2.7.1.11), encoded by ERR2221248.contigs.RAST.CDS.1042 or ERR2221248.contigs.RAST.CDS.1789. MetaNetX MNXR4174.
- 2-Deoxy-D-ribose 1-phosphate ⇌ 2-deoxy-D-ribose 5-phosphate(2-) in the cytosol. 2-Deoxy-D-Ribose 1-Phosphate 1, 5-Phosphomutase Ec:5.4.2.7, encoded by ERR2221248.contigs.RAST.CDS.1016. MetaNetX MNXR4396.
- alpha-D-Ribose 1-phosphate ⇌ alpha-D-Ribose 5-phosphate in the cytosol. Phosphopentomutase (EC 5.4.2.-, 5.4.2.2, 5.4.2.7), encoded by ERR2221248.contigs.RAST.CDS.1016. MetaNetX MNXR103115.
- ATP + alpha-D-Ribose 5-phosphate ⇌ AMP + H+ + 5-Phospho-alpha-D-ribose 1-diphosphate in the cytosol. Phosphoribosylpyrophosphate Synthetase (EC 2.7.6.1), encoded by ERR2221248.contigs.RAST.CDS.1134 or ERR2221248.contigs.RAST.CDS.2341. MetaNetX MNXR103215.
- alpha-D-Ribose 5-phosphate ⇌ D-ribulose 5-phosphate(2-) in the cytosol. Ribose-5-Phosphate Isomerase (EC 5.3.1.6), encoded by ERR2221248.contigs.RAST.CDS.569. MetaNetX MNXR104084.
- D-ribulose 5-phosphate(2-) ⇌ D-xylulose 5-phosphate(2-) in the cytosol. Ribulose 5-Phosphate 3-Epimerase (EC 5.1.3.1), encoded by ERR2221248.contigs.RAST.CDS.1897. KEGG R01529; MetaNetX MNXR104083.
- ATP + D-ribose → ADP + H+ + alpha-D-Ribose 5-phosphate in the cytosol. Ribokinase (EC 2.7.1.15), encoded by ERR2221248.contigs.RAST.CDS.2003. MetaNetX MNXR103431.